Pathway: Selenocompound metabolism - Methanococcus maripaludis X1
KEGG pathway mmd00450
Organism: Methanococcus maripaludis X1 (Prokaryotes > Archaea > Methanobacteriota > Methanococcus)
Projected from a reference pathway through KEGG orthologs, so not all of it need apply to this organism.
Class: Metabolism > Metabolism of other amino acids

## Reactions
Hydrogen selenide => Selenophosphoric acid. ATP + Hydrogen selenide + H2O <=> AMP + Selenophosphoric acid + Orthophosphate (R03595, EC 2.7.9.3). Catalysed by selenide, water dikinase: GYY_05240.
L-Seryl-tRNA(Sec) + Selenophosphoric acid => L-Selenocysteinyl-tRNA(Sec). L-Seryl-tRNA(Sec) + Selenophosphoric acid <=> L-Selenocysteinyl-tRNA(Sec) + Orthophosphate (R08219, EC 2.9.1.1). Catalysed by L-seryl-tRNA(Ser) seleniumtransferase: GYY_00010.
O-Phosphoseryl-tRNA(Sec) + Selenophosphoric acid => L-Selenocysteinyl-tRNA(Sec). O-Phosphoseryl-tRNA(Sec) + Selenophosphoric acid + H2O <=> L-Selenocysteinyl-tRNA(Sec) + 2 Orthophosphate (R08224, EC 2.9.1.2). Catalysed by O-phospho-L-seryl-tRNASec:L-selenocysteinyl-tRNA synthase: GYY_03500.
Selenohomocysteine => L-Selenomethionine. Selenohomocysteine + 5-Methyltetrahydropteroyltri-L-glutamate <=> L-Selenomethionine + Tetrahydropteroyltri-L-glutamate (R09365, EC 2.1.1.14). Catalysed by 5-methyltetrahydropteroyltriglutamate--homocysteine methyltransferase: GYY_02075.
L-Selenomethionine => Selenomethionyl-tRNA(Met). ATP + L-Selenomethionine + tRNA(Met) <=> AMP + Diphosphate + Selenomethionyl-tRNA(Met) (R04773, EC 6.1.1.10). Catalysed by methionyl-tRNA synthetase: metG (GYY_01680).
Selenite => Hydrogen selenide. Hydrogen selenide + 3 NADP+ + 3 H2O <=> Selenite + 3 NADPH + 5 H+ (R03596, EC 1.8.1.9). Catalysed by thioredoxin reductase (NADPH): GYY_05620.
L-Seryl-tRNA(Sec) => O-Phosphoseryl-tRNA(Sec). L-Seryl-tRNA(Sec) + ATP <=> O-Phosphoseryl-tRNA(Sec) + ADP (R08223, EC 2.7.1.164). Catalysed by O-phosphoseryl-tRNA(Sec) kinase: GYY_08290.
Methylselenic acid => Methaneselenol. 2 NADPH + 2 H+ + Methylselenic acid <=> 2 NADP+ + 2 H2O + Methaneselenol (R09372, EC 1.8.1.9). Catalysed by thioredoxin reductase (NADPH): GYY_05620.
